Reactions with no subsystem in Bacteroides vulgatus ERR2221276
Subsystem of AGORA2 Bacteroides vulgatus ERR2221276, a genome-scale metabolic model of Bacteroides vulgatus ERR2221276, version 2.01. It holds 10 reactions and 2 genes.

- ADP [cytosol] + 4 H+ [periplasm] + phosphate [cytosol] => ATP [cytosol] + H2O [cytosol] + 3 H+ [cytosol]. ATP synthase (four protons for one ATP), periplasmatic, no gene assigned.
- 2 H+ [cytosol] + 0.5 O2 [cytosol] + Ubiquinol-8 [cytosol] => H2O [cytosol] + 2 H+ [periplasm] + Ubiquinone-8 [cytosol]. cytochrome oxidase bd (ubiquinol-8: 2 protons), periplasmatic, no gene assigned.
- Reduced ferredoxin => Oxidized ferredoxin + Hydrogen in the cytosol. hydrogen:ferredoxin oxidoreductase (EC 1.12.7.2), no gene assigned.
- Hydrogen [cytosol] + 2 H+ [cytosol] + Ubiquinone-8 [cytosol] => 2 H+ [periplasm] + Ubiquinol-8 [cytosol]. hydrogenase (ubiquinone-8: 2 protons), periplasmatic, no gene assigned.
- H+ + NADH + Ubiquinone-8 => NAD+ + Ubiquinol-8 in the cytosol. NADH dehydrogenase (ubiquinone-8 ) (EC 1.6.5.3), encoded by ERR2221276.contigs.RAST.CDS.4665 or ERR2221276.contigs.RAST.CDS.1390.
- 4.5 H+ [cytosol] + NADH [cytosol] + Ubiquinone-8 [cytosol] => 3.5 H+ [periplasm] + NAD+ [cytosol] + Ubiquinol-8 [cytosol]. NADH dehydrogenase (ubiquinone-8 & 3.5 protons), periplasmatic, no gene assigned.
- 2-Demethylmenaquinone 8 + H+ + NADH => 2-Demethylmenaquinol 8 + NAD+ in the cytosol. NADH dehydrogenase (demethylmenaquinone-8 & 0 protons) (EC 1.6.5.3), encoded by ERR2221276.contigs.RAST.CDS.1390 or ERR2221276.contigs.RAST.CDS.4665.
- 2 H+ [cytosol] + Menaquinol 8 [cytosol] + 0.5 O2 [cytosol] => H2O [cytosol] + 2 H+ [periplasm] + Menaquinone 8 [cytosol]. cytochrome oxidase bd (menaquinol-8: 2 protons), periplasmatic, no gene assigned.
- H+ + Menaquinone 8 + NADH => Menaquinol 8 + NAD+ in the cytosol. NADH dehydrogenase (menaquinone-8 & 0 protons) (EC 1.6.5.3), encoded by ERR2221276.contigs.RAST.CDS.4665 or ERR2221276.contigs.RAST.CDS.1390.
- 0.0030965 10-Formyltetrahydrofolate + 0.0030965 2-Demethylmenaquinone 8 + 0.0030965 5-Methyltetrahydrofolate + 0.0030965 acyl carrier protein + 0.025011 Peptidoglycan polymer (n subunits) + 0.0030965 Adenosylcobalamin + 0.42793 L-alanine + 0.0030965 S-Adenosyl-L-methionine + 0.2467 L-arginine + 0.20083 L-asparagine + 0.20083 L-aspartate + 40.1102 ATP + 0.0030965 calcium(2+) + 0.0030965 Chloride + 0.010648 cardiolipin (tetraoctadecanoyl, n-C18:0) + 0.010648 cardiolipin (14-methyl-hexadecanoyl, anteiso-C17) + 0.010648 cardiolipin (15-methyl-hexadecanoyl, iso-C17) + 0.0030965 CoA + 0.0030965 Co2+ + 0.025011 core oligosaccharide lipid A + 0.084104 CTP + 0.0030965 Cu2+ + 0.076147 L-cysteine + 0.01847 dATP + 0.013574 dCTP + 0.013574 dGTP + DNA replication + 0.02504 dTDP-L-rhamnose + 0.01847 dTTP + 0.0030965 FAD + 0.0030965 Fe2+ + 0.0030965 Fe3+ + 0.21909 L-glutamine + 0.21909 L-glutamate + 0.50987 Glycine + 0.0030965 Reduced glutathione + 0.13541 GTP + 35.5403 H2O + 0.079264 L-histidine + 0.2418 L-isoleucine + 0.0030965 potassium + 0.02504 KDO(2)-lipid IV(A) with laurate + 0.37539 L-leucine + 0.28544 L-lysine + 0.1278 L-methionine + 0.0030965 magnesium + 0.0030965 Mn2+ + 0.0030965 Menaquinone 8 + 0.0030965 NAD+ + 0.0030965 NADP+ + 0.010648 phosphatidylethanolamine (dioctadecanoyl, n-C18:0) + 0.010648 Phosphatidylethanolamine (14-methyl-hexadecanoyl, anteiso-C17) + 0.010648 Phosphatidylethanolamine (15-methyl-hexadecanoyl, iso-C17) + 0.010648 Phosphatidylglycerol (dioctadecanoyl, n-C18:0) + 0.010648 Phosphatidylglycerol (14-methyl-hexadecanoyl, anteiso-C17) + 0.010648 Phosphatidylglycerol (15-methyl-hexadecanoyl, iso-C17) + 0.15452 L-phenylalanine + 0.0030965 Protoheme + 0.18435 L-proline + Protein biosynthesis + 0.0030965 Putrescine + 0.0030965 Pyridoxal 5-phosphate + 0.0030965 Ubiquinone-8 + 0.0030965 Riboflavin + RNA transcription + 0.17946 L-serine + 0.0030965 Siroheme + 0.0030965 sulfate + 0.0030965 Spermidine + 0.0030965 5,6,7,8-Tetrahydrofolate + 0.0030965 Thiamine diphosphate + 0.21107 L-threonine + 0.047202 L-tryptophan + 0.12068 L-tyrosine + 0.025011 Undecaprenyl diphosphate + 0.090832 UTP + 0.35223 L-valine + 0.0030965 Zinc => 0.025011 Peptidoglycan polymer (n-1 subunits) + 40 ADP + 0.0030965 apoprotein + Produced biomass + 0.0030965 Cobinamide + 0.0030965 5,6-Dimethylbenzimidazole + 40 H+ + 39.9969 phosphate + 0.48461 Diphosphate in the cytosol. bio1, no gene assigned.